Path2Models BMID000000140712: Taurine and hypotaurine metabolism
Organism: Neisseria meningitidis serogroup B (strain MC58)
5 reactions and 12 genes.
The model assigns no subsystems; reactions are grouped by the KEGG pathway of their KEGG reaction, so a group may be only a fragment of its pathway. Arrows are two-way because the pipeline did not curate directions.

reaction | equation | compartment | EC | gene rule | PMID
MNXR32818_i: L-glutamate:NAD+ oxidoreductase (deaminating) | H2O + NAD(+) + L-glutamate ⇌ H(+) + NADH(2-) + NH4(+) + 2-oxoglutarate | intracellular | 1.4.1.2, 1.4.1.3, 1.4.1.4 | NMB1476 or NMB1710 or NMB0540 or MetaCyc_GHGG_1516_MONOMER | -
MNXR621_i: L-Alanine:NAD+ oxidoreductase (deaminating) | H2O + L-alanine zwitterion + NAD(+) ⇌ H(+) + NADH(2-) + NH4(+) + pyruvate | intracellular | 1.4.1.1 | NMB1473 | -
MNXR4502_i: acetyl-CoA:phosphate acetyltransferase | CoA + acetyl phosphate(2-) ⇌ acetyl-CoA(4-) + phosphate | intracellular | 2.3.1.8 | NMB0631 or MetaCyc_GHGG_657_MONOMER | -
MNXR59275_i: (5-L-glutamyl)-peptide:taurine 5-glutamyltransferase | taurine + (5-L-Glutamyl)-peptide ⇌ a peptide + 5-Glutamyl-taurine | intracellular | 2.3.2.2 | NMB1057 | -
MNXR390_i: ATP:acetate phosphotransferase | acetyl phosphate(2-) + ADP ⇌ acetate + ATP | intracellular | 2.7.2.1, 2.7.2.15 | NMB0435 or NMB1518 or MetaCyc_GHGG_459_MONOMER or MetaCyc_GHGG_1558_MONOMER | -

Genes: NMB1476, NMB1710, NMB0540, MetaCyc_GHGG_1516_MONOMER, NMB0631, MetaCyc_GHGG_657_MONOMER, NMB1057, NMB0435, NMB1518, MetaCyc_GHGG_459_MONOMER, MetaCyc_GHGG_1558_MONOMER, NMB1473